One subsystem of Model Exported from COBRA Toolbox (hongzhonglu/yeast_GEM_multi_omics_analysis), a genome-scale metabolic model of Saccharomyces cerevisiae S288C: 129 reactions and 15 genes.

1. 4PP-IP5 depyrophosphorylation to IP6
   4-diphospho-1D-myo-inositol pentakisphosphate + H2O => H+ + myo-inositol hexakisphosphate + phosphate  (cytoplasm)
   Genes: VIP1 or DDP1
   Note: model.S(601,56) curated (PR #222) | rxnDirection curated (PR #227)

2. 5-diphosphoinositol-1,2,3,4,6-pentakisphosphate diphosphohydrolase
   5-diphospho-1D-myo-inositol pentakisphosphate + H2O => H+ + myo-inositol hexakisphosphate + phosphate  (cytoplasm)
   Genes: DDP1
   Note: model.S(601,65) curated (PR #222)

3. 6PP-IP5 depyrophosphorylation to IP6
   6-diphospho-1D-myo-inositol pentakisphosphate + H2O => H+ + myo-inositol hexakisphosphate + phosphate  (cytoplasm)
   Genes: VIP1 or DDP1
   Note: model.S(601,75) curated (PR #222) | rxnDirection curated (PR #227)

4. diphosphoinositol-1,3,4,6-tetrakisphosphate diphosphohydrolase
   5,6-bis(diphospho)-1D-myo-inositol tetrakisphosphate + 3 H2O => 3 H+ + myo-inositol 1,3,4,5,6-pentakisphosphate + 3 phosphate  (cytoplasm)
   Genes: DDP1
   Note: model.S(601,314) curated (PR #222)

5. myo-inositol-1-phosphate synthase
   D-glucose 6-phosphate => 1D-myo-inositol 1-phosphate  (cytoplasm)
   Genes: INO1

6. myo-inositol 1-phosphatase
   1D-myo-inositol 1-phosphate + H2O => myo-inositol + phosphate  (cytoplasm)
   Genes: INM2 or INM1

7. PI synthase (1-16:1, 2-16:1), ER membrane
   CDP-diacylglycerol (1-16:1, 2-16:1) + myo-inositol => 2 H+ + CMP + 1-phosphatidyl-1D-myo-inositol (1-16:1, 2-16:1)  (cytoplasm)
   Genes: PIS1
   Note: model.S(1281,1147) curated (PR #222)

8. PI synthase (1-18:1, 2-16:1), ER membrane
   CDP-diacylglycerol (1-18:1, 2-16:1) + myo-inositol => 2 H+ + CMP + 1-phosphatidyl-1D-myo-inositol (1-18:1, 2-16:1)  (cytoplasm)
   Genes: PIS1
   Note: model.S(1281,1149) curated (PR #222)

9. phosphatidylinositol 4-kinase (1-16:0, 2-16:1), vacuolar membrane
   H+ + 1-phosphatidyl-1D-myo-inositol (1-16:0, 2-16:1) + ATP => ADP + 1-phosphatidyl-1D-myo-inositol 4-phosphate (1-16:0, 2-16:1)  (cytoplasm)
   Genes: LSB6
   Note: model.S(1658,1512) curated (PR #222)

10. phosphatidylinositol 4-kinase (1-16:1, 2-16:1), vacuolar membrane
   H+ + ATP + 1-phosphatidyl-1D-myo-inositol (1-16:1, 2-16:1) => ADP + 1-phosphatidyl-1D-myo-inositol 4-phosphate (1-16:1, 2-16:1)  (cytoplasm)
   Genes: LSB6
   Note: model.S(1658,1513) curated (PR #222)

11. phosphatidylinositol 4-kinase (1-18:0, 2-16:1), vacuolar membrane
   H+ + ATP + 1-phosphatidyl-1D-myo-inositol (1-18:0, 2-16:1) => ADP + 1-phosphatidyl-1D-myo-inositol 4-phosphate (1-18:0, 2-16:1)  (cytoplasm)
   Genes: LSB6
   Note: model.S(1658,1514) curated (PR #222)

12. phosphatidylinositol 4-kinase (1-18:1, 2-16:1), vacuolar membrane
   H+ + ATP + 1-phosphatidyl-1D-myo-inositol (1-18:1, 2-16:1) => ADP + 1-phosphatidyl-1D-myo-inositol 4-phosphate (1-18:1, 2-16:1)  (cytoplasm)
   Genes: LSB6
   Note: model.S(1658,1515) curated (PR #222)

13. phosphatidylinositol 4-kinase (1-16:0, 2-18:1), vacuolar membrane
   H+ + ATP + 1-phosphatidyl-1D-myo-inositol (1-16:0, 2-18:1) => ADP + 1-phosphatidyl-1D-myo-inositol 4-phosphate (1-16:0, 2-18:1)  (cytoplasm)
   Genes: LSB6
   Note: model.S(1658,1516) curated (PR #222)

14. phosphatidylinositol 4-kinase (1-16:1, 2-18:1), vacuolar membrane
   H+ + ATP + 1-phosphatidyl-1D-myo-inositol (1-16:1, 2-18:1) => ADP + 1-phosphatidyl-1D-myo-inositol 4-phosphate (1-16:1, 2-18:1)  (cytoplasm)
   Genes: LSB6
   Note: model.S(1658,1517) curated (PR #222)

15. phosphatidylinositol 4-kinase (1-18:0, 2-18:1), vacuolar membrane
   H+ + ATP + 1-phosphatidyl-1D-myo-inositol (1-18:0, 2-18:1) => ADP + 1-phosphatidyl-1D-myo-inositol 4-phosphate (1-18:0, 2-18:1)  (cytoplasm)
   Genes: LSB6
   Note: model.S(1658,1518) curated (PR #222)

16. phosphatidylinositol 4-kinase (1-18:1, 2-18:1), vacuolar membrane
   H+ + ATP + 1-phosphatidyl-1D-myo-inositol (1-18:1, 2-18:1) => ADP + 1-phosphatidyl-1D-myo-inositol 4-phosphate (1-18:1, 2-18:1)  (cytoplasm)
   Genes: LSB6
   Note: model.S(1658,1519) curated (PR #222)

17. PI 3-P phosphatase (1-16:0, 2-16:1), ER membrane
   H2O + 1-phosphatidyl-1D-myo-inositol 3-phosphate (1-16:0, 2-16:1) => 2 H+ + phosphate + 1-phosphatidyl-1D-myo-inositol (1-16:0, 2-16:1)  (cytoplasm)
   Genes: SAC1
   Note: model.S(1281,1802) curated (PR #222)

18. PI 3-P phosphatase (1-16:1, 2-16:1), ER membrane
   H2O + 1-phosphatidyl-1D-myo-inositol 3-phosphate (1-16:1, 2-16:1) => 2 H+ + phosphate + 1-phosphatidyl-1D-myo-inositol (1-16:1, 2-16:1)  (cytoplasm)
   Genes: SAC1
   Note: model.S(1281,1803) curated (PR #222)

19. PI 3-P phosphatase (1-18:0, 2-16:1), ER membrane
   H2O + 1-phosphatidyl-1D-myo-inositol 3-phosphate (1-18:0, 2-16:1) => 2 H+ + phosphate + 1-phosphatidyl-1D-myo-inositol (1-18:0, 2-16:1)  (cytoplasm)
   Genes: SAC1
   Note: model.S(1281,1804) curated (PR #222)

20. PI 3-P phosphatase (1-18:1, 2-16:1), ER membrane
   H2O + 1-phosphatidyl-1D-myo-inositol 3-phosphate (1-18:1, 2-16:1) => 2 H+ + phosphate + 1-phosphatidyl-1D-myo-inositol (1-18:1, 2-16:1)  (cytoplasm)
   Genes: SAC1
   Note: model.S(1281,1805) curated (PR #222)

21. PI 3-P phosphatase (1-16:0, 2-18:1), ER membrane
   H2O + 1-phosphatidyl-1D-myo-inositol 3-phosphate (1-16:0, 2-18:1) => 2 H+ + phosphate + 1-phosphatidyl-1D-myo-inositol (1-16:0, 2-18:1)  (cytoplasm)
   Genes: SAC1
   Note: model.S(1281,1806) curated (PR #222)

22. PI 3-P phosphatase (1-16:1, 2-18:1), ER membrane
   H2O + 1-phosphatidyl-1D-myo-inositol 3-phosphate (1-16:1, 2-18:1) => 2 H+ + phosphate + 1-phosphatidyl-1D-myo-inositol (1-16:1, 2-18:1)  (cytoplasm)
   Genes: SAC1
   Note: model.S(1281,1807) curated (PR #222)

23. PI 3-P phosphatase (1-18:0, 2-18:1), ER membrane
   H2O + 1-phosphatidyl-1D-myo-inositol 3-phosphate (1-18:0, 2-18:1) => 2 H+ + phosphate + 1-phosphatidyl-1D-myo-inositol (1-18:0, 2-18:1)  (cytoplasm)
   Genes: SAC1
   Note: model.S(1281,1808) curated (PR #222)

24. PI 3-P phosphatase (1-18:1, 2-18:1), ER membrane
   H2O + 1-phosphatidyl-1D-myo-inositol 3-phosphate (1-18:1, 2-18:1) => 2 H+ + phosphate + 1-phosphatidyl-1D-myo-inositol (1-18:1, 2-18:1)  (cytoplasm)
   Genes: SAC1
   Note: model.S(1281,1809) curated (PR #222)

25. PI 3-P phosphatase (1-16:0, 2-16:1), Golgi membrane
   H2O + 1-phosphatidyl-1D-myo-inositol 3-phosphate (1-16:0, 2-16:1) => phosphate + 2 H+ + 1-phosphatidyl-1D-myo-inositol (1-16:0, 2-16:1)  (cytoplasm)
   Genes: SAC1
   Note: model.S(1640,1810) curated (PR #222)

26. PI 3-P phosphatase (1-16:1, 2-16:1), Golgi membrane
   H2O + 1-phosphatidyl-1D-myo-inositol 3-phosphate (1-16:1, 2-16:1) => phosphate + 2 H+ + 1-phosphatidyl-1D-myo-inositol (1-16:1, 2-16:1)  (cytoplasm)
   Genes: SAC1
   Note: model.S(1640,1811) curated (PR #222)

27. PI 3-P phosphatase (1-18:0, 2-16:1), Golgi membrane
   H2O + 1-phosphatidyl-1D-myo-inositol 3-phosphate (1-18:0, 2-16:1) => phosphate + 2 H+ + 1-phosphatidyl-1D-myo-inositol (1-18:0, 2-16:1)  (cytoplasm)
   Genes: SAC1
   Note: model.S(1640,1812) curated (PR #222)

28. PI 3-P phosphatase (1-18:1, 2-16:1), Golgi membrane
   H2O + 1-phosphatidyl-1D-myo-inositol 3-phosphate (1-18:1, 2-16:1) => phosphate + 2 H+ + 1-phosphatidyl-1D-myo-inositol (1-18:1, 2-16:1)  (cytoplasm)
   Genes: SAC1
   Note: model.S(1640,1813) curated (PR #222)

29. PI 3-P phosphatase (1-16:0, 2-18:1), Golgi membrane
   H2O + 1-phosphatidyl-1D-myo-inositol 3-phosphate (1-16:0, 2-18:1) => phosphate + 2 H+ + 1-phosphatidyl-1D-myo-inositol (1-16:0, 2-18:1)  (cytoplasm)
   Genes: SAC1
   Note: model.S(1640,1814) curated (PR #222)

30. PI 3-P phosphatase (1-16:1, 2-18:1), Golgi membrane
   H2O + 1-phosphatidyl-1D-myo-inositol 3-phosphate (1-16:1, 2-18:1) => phosphate + 2 H+ + 1-phosphatidyl-1D-myo-inositol (1-16:1, 2-18:1)  (cytoplasm)
   Genes: SAC1
   Note: model.S(1640,1815) curated (PR #222)

31. PI 3-P phosphatase (1-18:0, 2-18:1), Golgi membrane
   H2O + 1-phosphatidyl-1D-myo-inositol 3-phosphate (1-18:0, 2-18:1) => phosphate + 2 H+ + 1-phosphatidyl-1D-myo-inositol (1-18:0, 2-18:1)  (cytoplasm)
   Genes: SAC1
   Note: model.S(1640,1816) curated (PR #222)

32. PI 3-P phosphatase (1-18:1, 2-18:1), Golgi membrane
   H2O + 1-phosphatidyl-1D-myo-inositol 3-phosphate (1-18:1, 2-18:1) => phosphate + 2 H+ + 1-phosphatidyl-1D-myo-inositol (1-18:1, 2-18:1)  (cytoplasm)
   Genes: SAC1
   Note: model.S(1640,1817) curated (PR #222)

33. PI 4-P phosphatase (1-16:0, 2-16:1), Golgi membrane
   H2O + 1-phosphatidyl-1D-myo-inositol 4-phosphate (1-16:0, 2-16:1) => phosphate + 2 H+ + 1-phosphatidyl-1D-myo-inositol (1-16:0, 2-16:1)  (cytoplasm)
   Genes: SAC1
   Note: model.S(1640,1842) curated (PR #222)

34. PI 4-P phosphatase (1-16:1, 2-16:1), Golgi membrane
   H2O + 1-phosphatidyl-1D-myo-inositol 4-phosphate (1-16:1, 2-16:1) => phosphate + 2 H+ + 1-phosphatidyl-1D-myo-inositol (1-16:1, 2-16:1)  (cytoplasm)
   Genes: SAC1
   Note: model.S(1640,1843) curated (PR #222)

35. PI 4-P phosphatase (1-18:0, 2-16:1), Golgi membrane
   H2O + 1-phosphatidyl-1D-myo-inositol 4-phosphate (1-18:0, 2-16:1) => phosphate + 2 H+ + 1-phosphatidyl-1D-myo-inositol (1-18:0, 2-16:1)  (cytoplasm)
   Genes: SAC1
   Note: model.S(1640,1844) curated (PR #222)

36. PI 4-P phosphatase (1-18:1, 2-16:1), Golgi membrane
   H2O + 1-phosphatidyl-1D-myo-inositol 4-phosphate (1-18:1, 2-16:1) => phosphate + 2 H+ + 1-phosphatidyl-1D-myo-inositol (1-18:1, 2-16:1)  (cytoplasm)
   Genes: SAC1
   Note: model.S(1640,1845) curated (PR #222)

37. PI 4-P phosphatase (1-16:0, 2-18:1), Golgi membrane
   H2O + 1-phosphatidyl-1D-myo-inositol 4-phosphate (1-16:0, 2-18:1) => phosphate + 2 H+ + 1-phosphatidyl-1D-myo-inositol (1-16:0, 2-18:1)  (cytoplasm)
   Genes: SAC1
   Note: model.S(1640,1846) curated (PR #222)

38. PI 4-P phosphatase (1-16:1, 2-18:1), Golgi membrane
   H2O + 1-phosphatidyl-1D-myo-inositol 4-phosphate (1-16:1, 2-18:1) => phosphate + 2 H+ + 1-phosphatidyl-1D-myo-inositol (1-16:1, 2-18:1)  (cytoplasm)
   Genes: SAC1
   Note: model.S(1640,1847) curated (PR #222)

39. PI 4-P phosphatase (1-18:0, 2-18:1), Golgi membrane
   H2O + 1-phosphatidyl-1D-myo-inositol 4-phosphate (1-18:0, 2-18:1) => phosphate + 2 H+ + 1-phosphatidyl-1D-myo-inositol (1-18:0, 2-18:1)  (cytoplasm)
   Genes: SAC1
   Note: model.S(1640,1848) curated (PR #222)

40. PI 4-P phosphatase (1-18:1, 2-18:1), Golgi membrane
   H2O + 1-phosphatidyl-1D-myo-inositol 4-phosphate (1-18:1, 2-18:1) => phosphate + 2 H+ + 1-phosphatidyl-1D-myo-inositol (1-18:1, 2-18:1)  (cytoplasm)
   Genes: SAC1
   Note: model.S(1640,1849) curated (PR #222)

41. PI 3,5-P2 phosphatase (1-16:0, 2-16:1), cell envelope
   H2O + 1-phosphatidyl-1D-myo-inositol 3,5-bisphosphate (1-16:0, 2-16:1) => 2 H+ + 1-phosphatidyl-1D-myo-inositol 3-phosphate (1-16:0, 2-16:1) + phosphate  (cytoplasm)
   Genes: INP52 or INP53
   Note: model.S(600,1850) curated (PR #222)

42. PI 3-P phosphatase (1-16:0, 2-16:1), cell envelope
   H2O + 1-phosphatidyl-1D-myo-inositol 3-phosphate (1-16:0, 2-16:1) => 2 H+ + 1-phosphatidyl-1D-myo-inositol (1-16:0, 2-16:1) + phosphate  (cytoplasm)
   Genes: INP52 or INP53
   Note: model.S(600,1786) curated (PR #222)

43. phosphatidylinositol 4-kinase (1-16:0, 2-16:1), cell envelope
   H+ + ATP + 1-phosphatidyl-1D-myo-inositol (1-16:0, 2-16:1) => ADP + 1-phosphatidyl-1D-myo-inositol 4-phosphate (1-16:0, 2-16:1)  (cytoplasm)
   Genes: LSB6 or STT4
   Note: model.S(600,1504) curated (PR #222)

44. PI 4-P phosphatase (1-16:0, 2-16:1), cell envelope
   1-phosphatidyl-1D-myo-inositol 4-phosphate (1-16:0, 2-16:1) + H2O => 2 H+ + 1-phosphatidyl-1D-myo-inositol (1-16:0, 2-16:1) + phosphate  (cytoplasm)
   Genes: INP52 or INP53
   Note: model.S(600,1818) curated (PR #222)

45. PI 3,5-P2 phosphatase (1-16:1, 2-16:1), cell envelope
   H2O + 1-phosphatidyl-1D-myo-inositol 3,5-bisphosphate (1-16:1, 2-16:1) => 2 H+ + phosphate + 1-phosphatidyl-1D-myo-inositol 3-phosphate (1-16:1, 2-16:1)  (cytoplasm)
   Genes: INP52 or INP53
   Note: model.S(600,1851) curated (PR #222)

46. PI 3-P phosphatase (1-16:1, 2-16:1), cell envelope
   H2O + 1-phosphatidyl-1D-myo-inositol 3-phosphate (1-16:1, 2-16:1) => 2 H+ + 1-phosphatidyl-1D-myo-inositol (1-16:1, 2-16:1) + phosphate  (cytoplasm)
   Genes: INP52 or INP53
   Note: model.S(600,1787) curated (PR #222)

47. phosphatidylinositol 4-kinase (1-16:1, 2-16:1), cell envelope
   H+ + ATP + 1-phosphatidyl-1D-myo-inositol (1-16:1, 2-16:1) => ADP + 1-phosphatidyl-1D-myo-inositol 4-phosphate (1-16:1, 2-16:1)  (cytoplasm)
   Genes: LSB6 or STT4
   Note: model.S(600,1505) curated (PR #222)

48. PI 4-P phosphatase (1-16:1, 2-16:1), cell envelope
   1-phosphatidyl-1D-myo-inositol 4-phosphate (1-16:1, 2-16:1) + H2O => 2 H+ + 1-phosphatidyl-1D-myo-inositol (1-16:1, 2-16:1) + phosphate  (cytoplasm)
   Genes: INP52 or INP53
   Note: model.S(600,1819) curated (PR #222)

49. PI 3,5-P2 phosphatase (1-18:0, 2-16:1), cell envelope
   H2O + 1-phosphatidyl-1D-myo-inositol 3,5-bisphosphate (1-18:0, 2-16:1) => 2 H+ + phosphate + 1-phosphatidyl-1D-myo-inositol 3-phosphate (1-18:0, 2-16:1)  (cytoplasm)
   Genes: INP52 or INP53
   Note: model.S(600,1852) curated (PR #222)

50. PI 3-P phosphatase (1-18:0, 2-16:1), cell envelope
   H2O + 1-phosphatidyl-1D-myo-inositol 3-phosphate (1-18:0, 2-16:1) => 2 H+ + 1-phosphatidyl-1D-myo-inositol (1-18:0, 2-16:1) + phosphate  (cytoplasm)
   Genes: INP52 or INP53
   Note: model.S(600,1788) curated (PR #222)

51. phosphatidylinositol 4-kinase (1-18:0, 2-16:1), cell envelope
   H+ + ATP + 1-phosphatidyl-1D-myo-inositol (1-18:0, 2-16:1) => ADP + 1-phosphatidyl-1D-myo-inositol 4-phosphate (1-18:0, 2-16:1)  (cytoplasm)
   Genes: LSB6 or STT4
   Note: model.S(600,1506) curated (PR #222)

52. PI 4-P phosphatase (1-18:0, 2-16:1), cell envelope
   1-phosphatidyl-1D-myo-inositol 4-phosphate (1-18:0, 2-16:1) + H2O => 2 H+ + 1-phosphatidyl-1D-myo-inositol (1-18:0, 2-16:1) + phosphate  (cytoplasm)
   Genes: INP52 or INP53
   Note: model.S(600,1820) curated (PR #222)

53. PI 3,5-P2 phosphatase (1-18:1, 2-16:1), cell envelope
   H2O + 1-phosphatidyl-1D-myo-inositol 3,5-bisphosphate (1-18:1, 2-16:1) => 2 H+ + phosphate + 1-phosphatidyl-1D-myo-inositol 3-phosphate (1-18:1, 2-16:1)  (cytoplasm)
   Genes: INP52 or INP53
   Note: model.S(600,1853) curated (PR #222)

54. PI 3-P phosphatase (1-18:1, 2-16:1), cell envelope
   H2O + 1-phosphatidyl-1D-myo-inositol 3-phosphate (1-18:1, 2-16:1) => 2 H+ + 1-phosphatidyl-1D-myo-inositol (1-18:1, 2-16:1) + phosphate  (cytoplasm)
   Genes: INP52 or INP53
   Note: model.S(600,1789) curated (PR #222)

55. phosphatidylinositol 4-kinase (1-18:1, 2-16:1), cell envelope
   H+ + ATP + 1-phosphatidyl-1D-myo-inositol (1-18:1, 2-16:1) => ADP + 1-phosphatidyl-1D-myo-inositol 4-phosphate (1-18:1, 2-16:1)  (cytoplasm)
   Genes: LSB6 or STT4
   Note: model.S(600,1507) curated (PR #222)

56. PI 4-P phosphatase (1-18:1, 2-16:1), cell envelope
   1-phosphatidyl-1D-myo-inositol 4-phosphate (1-18:1, 2-16:1) + H2O => 2 H+ + 1-phosphatidyl-1D-myo-inositol (1-18:1, 2-16:1) + phosphate  (cytoplasm)
   Genes: INP52 or INP53
   Note: model.S(600,1821) curated (PR #222)

57. PI 3,5-P2 phosphatase (1-16:0, 2-18:1), cell envelope
   H2O + 1-phosphatidyl-1D-myo-inositol 3,5-bisphosphate (1-16:0, 2-18:1) => 2 H+ + phosphate + 1-phosphatidyl-1D-myo-inositol 3-phosphate (1-16:0, 2-18:1)  (cytoplasm)
   Genes: INP52 or INP53
   Note: model.S(600,1854) curated (PR #222)

58. PI 3-P phosphatase (1-16:0, 2-18:1), cell envelope
   H2O + 1-phosphatidyl-1D-myo-inositol 3-phosphate (1-16:0, 2-18:1) => 2 H+ + 1-phosphatidyl-1D-myo-inositol (1-16:0, 2-18:1) + phosphate  (cytoplasm)
   Genes: INP52 or INP53
   Note: model.S(600,1790) curated (PR #222)

59. phosphatidylinositol 4-kinase (1-16:0, 2-18:1), cell envelope
   H+ + ATP + 1-phosphatidyl-1D-myo-inositol (1-16:0, 2-18:1) => ADP + 1-phosphatidyl-1D-myo-inositol 4-phosphate (1-16:0, 2-18:1)  (cytoplasm)
   Genes: LSB6 or STT4
   Note: model.S(600,1508) curated (PR #222)

60. PI 4-P phosphatase (1-16:0, 2-18:1), cell envelope
   1-phosphatidyl-1D-myo-inositol 4-phosphate (1-16:0, 2-18:1) + H2O => 2 H+ + 1-phosphatidyl-1D-myo-inositol (1-16:0, 2-18:1) + phosphate  (cytoplasm)
   Genes: INP52 or INP53
   Note: model.S(600,1822) curated (PR #222)

61. PI 3,5-P2 phosphatase (1-16:1, 2-18:1), cell envelope
   H2O + 1-phosphatidyl-1D-myo-inositol 3,5-bisphosphate (1-16:1, 2-18:1) => 2 H+ + phosphate + 1-phosphatidyl-1D-myo-inositol 3-phosphate (1-16:1, 2-18:1)  (cytoplasm)
   Genes: INP52 or INP53
   Note: model.S(600,1855) curated (PR #222)

62. PI 3-P phosphatase (1-16:1, 2-18:1), cell envelope
   H2O + 1-phosphatidyl-1D-myo-inositol 3-phosphate (1-16:1, 2-18:1) => 2 H+ + 1-phosphatidyl-1D-myo-inositol (1-16:1, 2-18:1) + phosphate  (cytoplasm)
   Genes: INP52 or INP53
   Note: model.S(600,1791) curated (PR #222)

63. phosphatidylinositol 4-kinase (1-16:1, 2-18:1), cell envelope
   H+ + ATP + 1-phosphatidyl-1D-myo-inositol (1-16:1, 2-18:1) => ADP + 1-phosphatidyl-1D-myo-inositol 4-phosphate (1-16:1, 2-18:1)  (cytoplasm)
   Genes: LSB6 or STT4
   Note: model.S(600,1509) curated (PR #222)

64. PI 4-P 5-kinase (1-16:1, 2-18:1), cell envelope
   H+ + ATP + 1-phosphatidyl-1D-myo-inositol 4-phosphate (1-16:1, 2-18:1) => ADP + 1-phosphatidyl-1D-myo-inositol 4,5-bisphosphate (1-16:1, 2-18:1)  (cytoplasm)
   Genes: MSS4
   Note: model.S(600,1557) curated (PR #222)

65. PI 4,5-P2 phosphatase (1-16:1, 2-18:1), cell envelope
   1-phosphatidyl-1D-myo-inositol 4,5-bisphosphate (1-16:1, 2-18:1) + H2O => 2 H+ + 1-phosphatidyl-1D-myo-inositol 4-phosphate (1-16:1, 2-18:1) + phosphate  (cytoplasm)
   Genes: INP51 or INP52 or INP53
   Note: model.S(600,1871) curated (PR #222)

66. PI 4-P phosphatase (1-16:1, 2-18:1), cell envelope
   1-phosphatidyl-1D-myo-inositol 4-phosphate (1-16:1, 2-18:1) + H2O => 2 H+ + 1-phosphatidyl-1D-myo-inositol (1-16:1, 2-18:1) + phosphate  (cytoplasm)
   Genes: INP52 or INP53
   Note: model.S(600,1823) curated (PR #222)

67. PI 3,5-P2 phosphatase (1-18:0, 2-18:1), cell envelope
   H2O + 1-phosphatidyl-1D-myo-inositol 3,5-bisphosphate (1-18:0, 2-18:1) => 2 H+ + phosphate + 1-phosphatidyl-1D-myo-inositol 3-phosphate (1-18:0, 2-18:1)  (cytoplasm)
   Genes: INP52 or INP53
   Note: model.S(600,1856) curated (PR #222)

68. PI 3-P phosphatase (1-18:0, 2-18:1), cell envelope
   H2O + 1-phosphatidyl-1D-myo-inositol 3-phosphate (1-18:0, 2-18:1) => 2 H+ + 1-phosphatidyl-1D-myo-inositol (1-18:0, 2-18:1) + phosphate  (cytoplasm)
   Genes: INP52 or INP53
   Note: model.S(600,1792) curated (PR #222)

69. phosphatidylinositol 4-kinase (1-18:0, 2-18:1), cell envelope
   H+ + ATP + 1-phosphatidyl-1D-myo-inositol (1-18:0, 2-18:1) => ADP + 1-phosphatidyl-1D-myo-inositol 4-phosphate (1-18:0, 2-18:1)  (cytoplasm)
   Genes: LSB6 or STT4
   Note: model.S(600,1510) curated (PR #222)

70. PI 4-P phosphatase (1-18:0, 2-18:1), cell envelope
   1-phosphatidyl-1D-myo-inositol 4-phosphate (1-18:0, 2-18:1) + H2O => 2 H+ + 1-phosphatidyl-1D-myo-inositol (1-18:0, 2-18:1) + phosphate  (cytoplasm)
   Genes: INP52 or INP53
   Note: model.S(600,1824) curated (PR #222)

71. PI 3,5-P2 phosphatase (1-18:1, 2-18:1), cell envelope
   H2O + 1-phosphatidyl-1D-myo-inositol 3,5-bisphosphate (1-18:1, 2-18:1) => 2 H+ + phosphate + 1-phosphatidyl-1D-myo-inositol 3-phosphate (1-18:1, 2-18:1)  (cytoplasm)
   Genes: INP52 or INP53
   Note: model.S(600,1857) curated (PR #222)

72. PI 3-P phosphatase (1-18:1, 2-18:1), cell envelope
   H2O + 1-phosphatidyl-1D-myo-inositol 3-phosphate (1-18:1, 2-18:1) => 2 H+ + 1-phosphatidyl-1D-myo-inositol (1-18:1, 2-18:1) + phosphate  (cytoplasm)
   Genes: INP52 or INP53
   Note: model.S(600,1793) curated (PR #222)

73. phosphatidylinositol 4-kinase (1-18:1, 2-18:1), cell envelope
   H+ + ATP + 1-phosphatidyl-1D-myo-inositol (1-18:1, 2-18:1) => ADP + 1-phosphatidyl-1D-myo-inositol 4-phosphate (1-18:1, 2-18:1)  (cytoplasm)
   Genes: LSB6 or STT4
   Note: model.S(600,1511) curated (PR #222)

74. PI 4-P phosphatase (1-18:1, 2-18:1), cell envelope
   1-phosphatidyl-1D-myo-inositol 4-phosphate (1-18:1, 2-18:1) + H2O => 2 H+ + 1-phosphatidyl-1D-myo-inositol (1-18:1, 2-18:1) + phosphate  (cytoplasm)
   Genes: INP52 or INP53
   Note: model.S(600,1825) curated (PR #222)

75. PI 3,5-P2 phosphatase (1-16:0, 2-16:1), cytoplasm
   H2O + 1-phosphatidyl-1D-myo-inositol 3,5-bisphosphate (1-16:0, 2-16:1) => 2 H+ + phosphate + 1-phosphatidyl-1D-myo-inositol 3-phosphate (1-16:0, 2-16:1)  (cytoplasm)
   Genes: INP52 or INP53
   Note: model.S(601,1858) curated (PR #222)

76. PI 3-P phosphatase (1-16:0, 2-16:1), cytoplasm
   H2O + 1-phosphatidyl-1D-myo-inositol 3-phosphate (1-16:0, 2-16:1) => 2 H+ + phosphate + 1-phosphatidyl-1D-myo-inositol (1-16:0, 2-16:1)  (cytoplasm)
   Genes: YMR1 or INP52 or INP53
   Note: model.S(601,1794) curated (PR #222)

77. PI 3,5-P2 phosphatase (1-16:1, 2-16:1), cytoplasm
   H2O + 1-phosphatidyl-1D-myo-inositol 3,5-bisphosphate (1-16:1, 2-16:1) => 2 H+ + phosphate + 1-phosphatidyl-1D-myo-inositol 3-phosphate (1-16:1, 2-16:1)  (cytoplasm)
   Genes: INP52 or INP53
   Note: model.S(601,1859) curated (PR #222)

78. PI 3-P phosphatase (1-16:1, 2-16:1), cytoplasm
   H2O + 1-phosphatidyl-1D-myo-inositol 3-phosphate (1-16:1, 2-16:1) => 2 H+ + phosphate + 1-phosphatidyl-1D-myo-inositol (1-16:1, 2-16:1)  (cytoplasm)
   Genes: YMR1 or INP52 or INP53
   Note: model.S(601,1795) curated (PR #222)

79. PI 3,5-P2 phosphatase (1-18:0, 2-16:1), cytoplasm
   H2O + 1-phosphatidyl-1D-myo-inositol 3,5-bisphosphate (1-18:0, 2-16:1) => 2 H+ + phosphate + 1-phosphatidyl-1D-myo-inositol 3-phosphate (1-18:0, 2-16:1)  (cytoplasm)
   Genes: INP52 or INP53
   Note: model.S(601,1860) curated (PR #222)

80. PI 3-P phosphatase (1-18:0, 2-16:1), cytoplasm
   H2O + 1-phosphatidyl-1D-myo-inositol 3-phosphate (1-18:0, 2-16:1) => 2 H+ + phosphate + 1-phosphatidyl-1D-myo-inositol (1-18:0, 2-16:1)  (cytoplasm)
   Genes: YMR1 or INP52 or INP53
   Note: model.S(601,1796) curated (PR #222)

81. PI 3,5-P2 phosphatase (1-18:1, 2-16:1), cytoplasm
   H2O + 1-phosphatidyl-1D-myo-inositol 3,5-bisphosphate (1-18:1, 2-16:1) => 2 H+ + phosphate + 1-phosphatidyl-1D-myo-inositol 3-phosphate (1-18:1, 2-16:1)  (cytoplasm)
   Genes: INP52 or INP53
   Note: model.S(601,1861) curated (PR #222)

82. PI 3-P phosphatase (1-18:1, 2-16:1), cytoplasm
   H2O + 1-phosphatidyl-1D-myo-inositol 3-phosphate (1-18:1, 2-16:1) => 2 H+ + phosphate + 1-phosphatidyl-1D-myo-inositol (1-18:1, 2-16:1)  (cytoplasm)
   Genes: YMR1 or INP52 or INP53
   Note: model.S(601,1797) curated (PR #222)

83. PI 3,5-P2 phosphatase (1-16:0, 2-18:1), cytoplasm
   H2O + 1-phosphatidyl-1D-myo-inositol 3,5-bisphosphate (1-16:0, 2-18:1) => 2 H+ + phosphate + 1-phosphatidyl-1D-myo-inositol 3-phosphate (1-16:0, 2-18:1)  (cytoplasm)
   Genes: INP52 or INP53
   Note: model.S(601,1862) curated (PR #222)

84. PI 3-P phosphatase (1-16:0, 2-18:1), cytoplasm
   H2O + 1-phosphatidyl-1D-myo-inositol 3-phosphate (1-16:0, 2-18:1) => 2 H+ + phosphate + 1-phosphatidyl-1D-myo-inositol (1-16:0, 2-18:1)  (cytoplasm)
   Genes: YMR1 or INP52 or INP53
   Note: model.S(601,1798) curated (PR #222)

85. PI 3,5-P2 phosphatase (1-16:1, 2-18:1), cytoplasm
   H2O + 1-phosphatidyl-1D-myo-inositol 3,5-bisphosphate (1-16:1, 2-18:1) => 2 H+ + phosphate + 1-phosphatidyl-1D-myo-inositol 3-phosphate (1-16:1, 2-18:1)  (cytoplasm)
   Genes: INP52 or INP53
   Note: model.S(601,1863) curated (PR #222)

86. PI 3-P phosphatase (1-16:1, 2-18:1), cytoplasm
   H2O + 1-phosphatidyl-1D-myo-inositol 3-phosphate (1-16:1, 2-18:1) => 2 H+ + phosphate + 1-phosphatidyl-1D-myo-inositol (1-16:1, 2-18:1)  (cytoplasm)
   Genes: YMR1 or INP52 or INP53
   Note: model.S(601,1799) curated (PR #222)

87. PI 3,5-P2 phosphatase (1-18:0, 2-18:1), cytoplasm
   H2O + 1-phosphatidyl-1D-myo-inositol 3,5-bisphosphate (1-18:0, 2-18:1) => 2 H+ + phosphate + 1-phosphatidyl-1D-myo-inositol 3-phosphate (1-18:0, 2-18:1)  (cytoplasm)
   Genes: INP52 or INP53
   Note: model.S(601,1864) curated (PR #222)

88. PI 3-P phosphatase (1-18:0, 2-18:1), cytoplasm
   H2O + 1-phosphatidyl-1D-myo-inositol 3-phosphate (1-18:0, 2-18:1) => 2 H+ + phosphate + 1-phosphatidyl-1D-myo-inositol (1-18:0, 2-18:1)  (cytoplasm)
   Genes: YMR1 or INP52 or INP53
   Note: model.S(601,1800) curated (PR #222)

89. PI 3,5-P2 phosphatase (1-18:1, 2-18:1), cytoplasm
   H2O + 1-phosphatidyl-1D-myo-inositol 3,5-bisphosphate (1-18:1, 2-18:1) => 2 H+ + phosphate + 1-phosphatidyl-1D-myo-inositol 3-phosphate (1-18:1, 2-18:1)  (cytoplasm)
   Genes: INP52 or INP53
   Note: model.S(601,1865) curated (PR #222)

90. PI 3-P phosphatase (1-18:1, 2-18:1), cytoplasm
   H2O + 1-phosphatidyl-1D-myo-inositol 3-phosphate (1-18:1, 2-18:1) => 2 H+ + phosphate + 1-phosphatidyl-1D-myo-inositol (1-18:1, 2-18:1)  (cytoplasm)
   Genes: YMR1 or INP52 or INP53
   Note: model.S(601,1801) curated (PR #222)

91. PI 4,5-P2 phosphatase (1-16:0, 2-16:1), cell envelope
   1-phosphatidyl-1D-myo-inositol 4,5-bisphosphate (1-16:0, 2-16:1) + H2O => 2 H+ + 1-phosphatidyl-1D-myo-inositol 4-phosphate (1-16:0, 2-16:1) + phosphate  (cytoplasm)
   Genes: INP51 or INP52 or INP53
   Note: model.S(600,1866) curated (PR #222)

92. PI 4,5-P2 phosphatase (1-16:1, 2-16:1), cell envelope
   1-phosphatidyl-1D-myo-inositol 4,5-bisphosphate (1-16:1, 2-16:1) + H2O => 2 H+ + 1-phosphatidyl-1D-myo-inositol 4-phosphate (1-16:1, 2-16:1) + phosphate  (cytoplasm)
   Genes: INP51 or INP52 or INP53
   Note: model.S(600,1867) curated (PR #222)

93. PI 4,5-P2 phosphatase (1-18:0, 2-16:1), cell envelope
   1-phosphatidyl-1D-myo-inositol 4,5-bisphosphate (1-18:0, 2-16:1) + H2O => 2 H+ + 1-phosphatidyl-1D-myo-inositol 4-phosphate (1-18:0, 2-16:1) + phosphate  (cytoplasm)
   Genes: INP51 or INP52 or INP53
   Note: model.S(600,1868) curated (PR #222)

94. PI 4,5-P2 phosphatase (1-18:1, 2-16:1), cell envelope
   1-phosphatidyl-1D-myo-inositol 4,5-bisphosphate (1-18:1, 2-16:1) + H2O => 2 H+ + 1-phosphatidyl-1D-myo-inositol 4-phosphate (1-18:1, 2-16:1) + phosphate  (cytoplasm)
   Genes: INP51 or INP52 or INP53
   Note: model.S(600,1869) curated (PR #222)

95. PI 4,5-P2 phosphatase (1-16:0, 2-18:1), cell envelope
   1-phosphatidyl-1D-myo-inositol 4,5-bisphosphate (1-16:0, 2-18:1) + H2O => 2 H+ + 1-phosphatidyl-1D-myo-inositol 4-phosphate (1-16:0, 2-18:1) + phosphate  (cytoplasm)
   Genes: INP51 or INP52 or INP53
   Note: model.S(600,1870) curated (PR #222)

96. PI 4,5-P2 phosphatase (1-18:0, 2-18:1), cell envelope
   1-phosphatidyl-1D-myo-inositol 4,5-bisphosphate (1-18:0, 2-18:1) + H2O => 2 H+ + 1-phosphatidyl-1D-myo-inositol 4-phosphate (1-18:0, 2-18:1) + phosphate  (cytoplasm)
   Genes: INP51 or INP52 or INP53
   Note: model.S(600,1872) curated (PR #222)

97. PI 4,5-P2 phosphatase (1-18:1, 2-18:1), cell envelope
   1-phosphatidyl-1D-myo-inositol 4,5-bisphosphate (1-18:1, 2-18:1) + H2O => 2 H+ + 1-phosphatidyl-1D-myo-inositol 4-phosphate (1-18:1, 2-18:1) + phosphate  (cytoplasm)
   Genes: INP51 or INP52 or INP53
   Note: model.S(600,1873) curated (PR #222)

98. PI 4,5-P2 phosphatase (1-16:0, 2-16:1), cytoplasm
   H2O + 1-phosphatidyl-1D-myo-inositol 4,5-bisphosphate (1-16:0, 2-16:1) => 2 H+ + phosphate + 1-phosphatidyl-1D-myo-inositol 4-phosphate (1-16:0, 2-16:1)  (cytoplasm)
   Genes: INP51 or INP52 or INP53
   Note: model.S(601,1874) curated (PR #222)

99. PI 4-P phosphatase (1-16:0, 2-16:1), cytoplasm
   H2O + 1-phosphatidyl-1D-myo-inositol 4-phosphate (1-16:0, 2-16:1) => 2 H+ + phosphate + 1-phosphatidyl-1D-myo-inositol (1-16:0, 2-16:1)  (cytoplasm)
   Genes: INP52 or INP53
   Note: model.S(601,1826) curated (PR #222)

100. PI 4,5-P2 phosphatase (1-16:1, 2-16:1), cytoplasm
   H2O + 1-phosphatidyl-1D-myo-inositol 4,5-bisphosphate (1-16:1, 2-16:1) => 2 H+ + phosphate + 1-phosphatidyl-1D-myo-inositol 4-phosphate (1-16:1, 2-16:1)  (cytoplasm)
   Genes: INP51 or INP52 or INP53
   Note: model.S(601,1875) curated (PR #222)

101. PI 4-P phosphatase (1-16:1, 2-16:1), cytoplasm
   H2O + 1-phosphatidyl-1D-myo-inositol 4-phosphate (1-16:1, 2-16:1) => 2 H+ + phosphate + 1-phosphatidyl-1D-myo-inositol (1-16:1, 2-16:1)  (cytoplasm)
   Genes: INP52 or INP53
   Note: model.S(601,1827) curated (PR #222)

102. PI 4,5-P2 phosphatase (1-18:0, 2-16:1), cytoplasm
   H2O + 1-phosphatidyl-1D-myo-inositol 4,5-bisphosphate (1-18:0, 2-16:1) => 2 H+ + phosphate + 1-phosphatidyl-1D-myo-inositol 4-phosphate (1-18:0, 2-16:1)  (cytoplasm)
   Genes: INP51 or INP52 or INP53
   Note: model.S(601,1876) curated (PR #222)

103. PI 4-P phosphatase (1-18:0, 2-16:1), cytoplasm
   H2O + 1-phosphatidyl-1D-myo-inositol 4-phosphate (1-18:0, 2-16:1) => 2 H+ + phosphate + 1-phosphatidyl-1D-myo-inositol (1-18:0, 2-16:1)  (cytoplasm)
   Genes: INP52 or INP53
   Note: model.S(601,1828) curated (PR #222)

104. PI 4,5-P2 phosphatase (1-18:1, 2-16:1), cytoplasm
   H2O + 1-phosphatidyl-1D-myo-inositol 4,5-bisphosphate (1-18:1, 2-16:1) => 2 H+ + phosphate + 1-phosphatidyl-1D-myo-inositol 4-phosphate (1-18:1, 2-16:1)  (cytoplasm)
   Genes: INP51 or INP52 or INP53
   Note: model.S(601,1877) curated (PR #222)

105. PI 4-P phosphatase (1-18:1, 2-16:1), cytoplasm
   H2O + 1-phosphatidyl-1D-myo-inositol 4-phosphate (1-18:1, 2-16:1) => 2 H+ + phosphate + 1-phosphatidyl-1D-myo-inositol (1-18:1, 2-16:1)  (cytoplasm)
   Genes: INP52 or INP53
   Note: model.S(601,1829) curated (PR #222)

106. PI 4,5-P2 phosphatase (1-16:0, 2-18:1), cytoplasm
   H2O + 1-phosphatidyl-1D-myo-inositol 4,5-bisphosphate (1-16:0, 2-18:1) => 2 H+ + phosphate + 1-phosphatidyl-1D-myo-inositol 4-phosphate (1-16:0, 2-18:1)  (cytoplasm)
   Genes: INP51 or INP52 or INP53
   Note: model.S(601,1878) curated (PR #222)

107. PI 4-P phosphatase (1-16:0, 2-18:1), cytoplasm
   H2O + 1-phosphatidyl-1D-myo-inositol 4-phosphate (1-16:0, 2-18:1) => 2 H+ + phosphate + 1-phosphatidyl-1D-myo-inositol (1-16:0, 2-18:1)  (cytoplasm)
   Genes: INP52 or INP53
   Note: model.S(601,1830) curated (PR #222)

108. PI 4,5-P2 phosphatase (1-16:1, 2-18:1), cytoplasm
   H2O + 1-phosphatidyl-1D-myo-inositol 4,5-bisphosphate (1-16:1, 2-18:1) => 2 H+ + phosphate + 1-phosphatidyl-1D-myo-inositol 4-phosphate (1-16:1, 2-18:1)  (cytoplasm)
   Genes: INP51 or INP52 or INP53
   Note: model.S(601,1879) curated (PR #222)

109. PI 4-P phosphatase (1-16:1, 2-18:1), cytoplasm
   H2O + 1-phosphatidyl-1D-myo-inositol 4-phosphate (1-16:1, 2-18:1) => 2 H+ + phosphate + 1-phosphatidyl-1D-myo-inositol (1-16:1, 2-18:1)  (cytoplasm)
   Genes: INP52 or INP53
   Note: model.S(601,1831) curated (PR #222)

110. PI 4,5-P2 phosphatase (1-18:0, 2-18:1), cytoplasm
   H2O + 1-phosphatidyl-1D-myo-inositol 4,5-bisphosphate (1-18:0, 2-18:1) => 2 H+ + phosphate + 1-phosphatidyl-1D-myo-inositol 4-phosphate (1-18:0, 2-18:1)  (cytoplasm)
   Genes: INP51 or INP52 or INP53
   Note: model.S(601,1880) curated (PR #222)

111. PI 4-P phosphatase (1-18:0, 2-18:1), cytoplasm
   H2O + 1-phosphatidyl-1D-myo-inositol 4-phosphate (1-18:0, 2-18:1) => 2 H+ + phosphate + 1-phosphatidyl-1D-myo-inositol (1-18:0, 2-18:1)  (cytoplasm)
   Genes: INP52 or INP53
   Note: model.S(601,1832) curated (PR #222)

112. PI 4,5-P2 phosphatase (1-18:1, 2-18:1), cytoplasm
   H2O + 1-phosphatidyl-1D-myo-inositol 4,5-bisphosphate (1-18:1, 2-18:1) => 2 H+ + phosphate + 1-phosphatidyl-1D-myo-inositol 4-phosphate (1-18:1, 2-18:1)  (cytoplasm)
   Genes: INP51 or INP52 or INP53
   Note: model.S(601,1881) curated (PR #222)

113. PI 4-P phosphatase (1-18:1, 2-18:1), cytoplasm
   H2O + 1-phosphatidyl-1D-myo-inositol 4-phosphate (1-18:1, 2-18:1) => 2 H+ + phosphate + 1-phosphatidyl-1D-myo-inositol (1-18:1, 2-18:1)  (cytoplasm)
   Genes: INP52 or INP53
   Note: model.S(601,1833) curated (PR #222)

114. PI 4,5-P2 phosphatase (1-16:0, 2-16:1), ER membrane
   H2O + 1-phosphatidyl-1D-myo-inositol 4,5-bisphosphate (1-16:0, 2-16:1) => 2 H+ + phosphate + 1-phosphatidyl-1D-myo-inositol 4-phosphate (1-16:0, 2-16:1)  (cytoplasm)
   Genes: INP54
   Note: model.S(1281,1882) curated (PR #222)

115. PI 4-P phosphatase (1-16:0, 2-16:1), ER membrane
   H2O + 1-phosphatidyl-1D-myo-inositol 4-phosphate (1-16:0, 2-16:1) => 2 H+ + phosphate + 1-phosphatidyl-1D-myo-inositol (1-16:0, 2-16:1)  (cytoplasm)
   Genes: SAC1
   Note: model.S(1281,1834) curated (PR #222)

116. PI 4,5-P2 phosphatase (1-16:1, 2-16:1), ER membrane
   H2O + 1-phosphatidyl-1D-myo-inositol 4,5-bisphosphate (1-16:1, 2-16:1) => 2 H+ + phosphate + 1-phosphatidyl-1D-myo-inositol 4-phosphate (1-16:1, 2-16:1)  (cytoplasm)
   Genes: INP54
   Note: model.S(1281,1883) curated (PR #222)

117. PI 4-P phosphatase (1-16:1, 2-16:1), ER membrane
   H2O + 1-phosphatidyl-1D-myo-inositol 4-phosphate (1-16:1, 2-16:1) => 2 H+ + phosphate + 1-phosphatidyl-1D-myo-inositol (1-16:1, 2-16:1)  (cytoplasm)
   Genes: SAC1
   Note: model.S(1281,1835) curated (PR #222)

118. PI 4,5-P2 phosphatase (1-18:0, 2-16:1), ER membrane
   H2O + 1-phosphatidyl-1D-myo-inositol 4,5-bisphosphate (1-18:0, 2-16:1) => 2 H+ + phosphate + 1-phosphatidyl-1D-myo-inositol 4-phosphate (1-18:0, 2-16:1)  (cytoplasm)
   Genes: INP54
   Note: model.S(1281,1884) curated (PR #222)

119. PI 4-P phosphatase (1-18:0, 2-16:1), ER membrane
   H2O + 1-phosphatidyl-1D-myo-inositol 4-phosphate (1-18:0, 2-16:1) => 2 H+ + phosphate + 1-phosphatidyl-1D-myo-inositol (1-18:0, 2-16:1)  (cytoplasm)
   Genes: SAC1
   Note: model.S(1281,1836) curated (PR #222)

120. PI 4,5-P2 phosphatase (1-18:1, 2-16:1), ER membrane
   H2O + 1-phosphatidyl-1D-myo-inositol 4,5-bisphosphate (1-18:1, 2-16:1) => 2 H+ + phosphate + 1-phosphatidyl-1D-myo-inositol 4-phosphate (1-18:1, 2-16:1)  (cytoplasm)
   Genes: INP54
   Note: model.S(1281,1885) curated (PR #222)

121. PI 4-P phosphatase (1-18:1, 2-16:1), ER membrane
   H2O + 1-phosphatidyl-1D-myo-inositol 4-phosphate (1-18:1, 2-16:1) => 2 H+ + phosphate + 1-phosphatidyl-1D-myo-inositol (1-18:1, 2-16:1)  (cytoplasm)
   Genes: SAC1
   Note: model.S(1281,1837) curated (PR #222)

122. PI 4,5-P2 phosphatase (1-16:0, 2-18:1), ER membrane
   H2O + 1-phosphatidyl-1D-myo-inositol 4,5-bisphosphate (1-16:0, 2-18:1) => 2 H+ + phosphate + 1-phosphatidyl-1D-myo-inositol 4-phosphate (1-16:0, 2-18:1)  (cytoplasm)
   Genes: INP54
   Note: model.S(1281,1886) curated (PR #222)

123. PI 4-P phosphatase (1-16:0, 2-18:1), ER membrane
   H2O + 1-phosphatidyl-1D-myo-inositol 4-phosphate (1-16:0, 2-18:1) => 2 H+ + phosphate + 1-phosphatidyl-1D-myo-inositol (1-16:0, 2-18:1)  (cytoplasm)
   Genes: SAC1
   Note: model.S(1281,1838) curated (PR #222)

124. PI 4,5-P2 phosphatase (1-16:1, 2-18:1), ER membrane
   H2O + 1-phosphatidyl-1D-myo-inositol 4,5-bisphosphate (1-16:1, 2-18:1) => 2 H+ + phosphate + 1-phosphatidyl-1D-myo-inositol 4-phosphate (1-16:1, 2-18:1)  (cytoplasm)
   Genes: INP54
   Note: model.S(1281,1887) curated (PR #222)

125. PI 4-P phosphatase (1-16:1, 2-18:1), ER membrane
   H2O + 1-phosphatidyl-1D-myo-inositol 4-phosphate (1-16:1, 2-18:1) => 2 H+ + phosphate + 1-phosphatidyl-1D-myo-inositol (1-16:1, 2-18:1)  (cytoplasm)
   Genes: SAC1
   Note: model.S(1281,1839) curated (PR #222)

126. PI 4,5-P2 phosphatase (1-18:0, 2-18:1), ER membrane
   H2O + 1-phosphatidyl-1D-myo-inositol 4,5-bisphosphate (1-18:0, 2-18:1) => 2 H+ + phosphate + 1-phosphatidyl-1D-myo-inositol 4-phosphate (1-18:0, 2-18:1)  (cytoplasm)
   Genes: INP54
   Note: model.S(1281,1888) curated (PR #222)

127. PI 4-P phosphatase (1-18:0, 2-18:1), ER membrane
   H2O + 1-phosphatidyl-1D-myo-inositol 4-phosphate (1-18:0, 2-18:1) => 2 H+ + phosphate + 1-phosphatidyl-1D-myo-inositol (1-18:0, 2-18:1)  (cytoplasm)
   Genes: SAC1
   Note: model.S(1281,1840) curated (PR #222)

128. PI 4,5-P2 phosphatase (1-18:1, 2-18:1), ER membrane
   H2O + 1-phosphatidyl-1D-myo-inositol 4,5-bisphosphate (1-18:1, 2-18:1) => 2 H+ + phosphate + 1-phosphatidyl-1D-myo-inositol 4-phosphate (1-18:1, 2-18:1)  (cytoplasm)
   Genes: INP54
   Note: model.S(1281,1889) curated (PR #222)

129. PI 4-P phosphatase (1-18:1, 2-18:1), ER membrane
   H2O + 1-phosphatidyl-1D-myo-inositol 4-phosphate (1-18:1, 2-18:1) => 2 H+ + phosphate + 1-phosphatidyl-1D-myo-inositol (1-18:1, 2-18:1)  (cytoplasm)
   Genes: SAC1
   Note: model.S(1281,1841) curated (PR #222)

Subsystem: Inositol phosphate metabolism